Fatty acid elongation in Buchnera aphidicola subsp. Acyrthosiphon pisum (strain Tuc7)
Subsystem of Path2Models BMID000000141892, a genome-scale metabolic model of Buchnera aphidicola subsp. Acyrthosiphon pisum (strain Tuc7). It holds 1 reaction and 1 gene.
The model assigns no subsystems; reactions are grouped by the KEGG pathway of their KEGG reaction, so a group may be only a fragment of its pathway. Arrows are two-way because the pipeline did not curate directions.

1. Palmitoyl-CoA hydrolase (MNXR1988_i), EC 3.1.2.2, 3.1.2.22
   H2O + palmitoyl-CoA <-> H(+) + palmitate + CoA  (intracellular)
   Genes: BUAPTUC7_271